iCN718 strain model 470.773: Selenoamino acid metabolism
Organism: Acinetobacter baumannii strain 470.773
7 reactions and 8 genes.

1. Selenocystathionine L-homocysteine-lyase (deaminating), cytosol, EC 4.4.1.8
   H2O + Selenocystathionine => H+ + Ammonium + Pyruvate + Selenohomocysteine  (cytosol)
   Genes: ABAYE0405

2. Se-Adenosylselenohomocysteine hydrolase, EC 3.3.1.1
   H2O + Se-Adenosylselenohomocysteine <=> Adenosine + H+ + Selenohomocysteine  (cytosol)
   Genes: ABAYE1142

3. Se-Adenosylselenohomocysteine hydrolase, EC 3.3.1.1
   H2O + Se-Adenosylselenohomocysteine => Adenosine + Selenohomocysteine  (cytosol)

4. Selenomethionine adenosyltransferase, EC 2.5.1.6
   ATP C10H12N5O13P3 + H2O + Selenomethionine => Phosphate + Diphosphate + Se-Adenosylselenomethionine  (cytosol)
   Genes: ABAYE2118

5. Selenate adenylyltransferase, EC 2.7.7.4
   ATP C10H12N5O13P3 + H+ + Selenate <=> Adenylylselenate + Diphosphate  (cytosol)
   Genes: ABAYE2790 and ABAYE2791

6. O3-Acetyl-L-serine acetate-lyase (adding hydrogen sulfide), cytosol, EC 2.5.1.47
   O-Acetyl-L-serine + Selenide => Acetate + 2 H+ + Selenocysteine  (cytosol)
   Genes: ABAYE3184 or ABAYE3696

7. Selenocysteine lyase (nadph)
   Nicotinamide adenine dinucleotide phosphate - reduced + Selenocysteine <=> L-Alanine + Nicotinamide adenine dinucleotide phosphate + Selenide  (cytosol)
   Genes: ABAYE2250

Genes: ABAYE0405, ABAYE2118, ABAYE3184, ABAYE3696, ABAYE2790, ABAYE2791, ABAYE1142, ABAYE2250